SRR9219958.asm1 (Gibbons-Lab/2021_microbiome_course_data): Glyoxylate and dicarboxylate metabolism
Organism: an organism or community that the file does not name
5 reactions and 9 genes.
The model file names no subsystems; reactions are grouped by the subsystem or pathway that their identifiers have in BiGG, VMH, KEGG or MetaCyc, so a group may be only a fragment of its pathway.

- 4 Hydroxy 2 oxoglutarate ⇌ Glyoxylate + Pyruvate in the cytosol. 2-dehydro-3-deoxy-phosphogluconate aldolase (EC 4.1.3.16, 4.1.3.42), encoded by k141_98_15 or (k141_25_26 and k141_25_33). Rhea 18169, 18170; KEGG R00470; MetaNetX MNXR97219.
- Glyoxylate + H2O + NAD+ → 2 H+ + NADH + Oxalate in the cytosol. Glyoxylate oxidase, encoded by k141_130_13 or k141_152_24 or k141_178_20. MetaNetX MNXR100304.
- Glyoxylate + H2O + O2 → Hydrogen peroxide + H+ + Oxalate in the cytosol. Glyoxylate dehydrogenase (EC 1.2.3.5), encoded by k141_98_19. Rhea 14837, 14838; KEGG R00466; MetaNetX MNXR100305.
- (R)-3-Hydroxybutyryl-CoA ⇌ Crotonoyl-CoA + H2O in the cytosol. (3R)-3-Hydroxybutanoyl-CoA hydro-lyase (EC 4.2.1.55), encoded by k141_21_9. MetaNetX MNXR94890.
- 2-Hydroxy-3-oxopropanoate + H+ + NADPH → (R)-Glycerate + NADP+ in the cytosol. Tartronate semialdehyde reductase (NADP), encoded by k141_55_50.